One subsystem of AGORA2 Parabacteroides sp D25, a genome-scale metabolic model of Parabacteroides sp D25, version 2.01: 5 reactions and 4 genes.
Reactions are grouped by the subsystem they have in other AGORA2 strains.

1. L,L-diaminopimelate aminotransferase, EC 2.6.1.83
   LL-2,6-Diaminoheptanedioate + 2-Oxoglutarate <-> L-glutamate + H2O + H+ + 2,3,4,5-Tetrahydrodipicolinate  (cytoplasm)
   Genes: HMPREF0999_RS18485

2. diaminopimelate epimerase, EC 5.1.1.7
   LL-2,6-Diaminoheptanedioate <-> meso-2,6-Diaminoheptanedioate  (cytoplasm)
   Genes: HMPREF0999_RS18490

3. diaminopimelate decarboxylase, EC 4.1.1.20
   meso-2,6-Diaminoheptanedioate + H+ -> CO2 + L-lysine  (cytoplasm)
   Genes: HMPREF0999_RS09090

4. Lysine 2,3-aminomutase (EC 5.4.3.2)
   L-lysine <-> (3S)-3,6-Diaminohexanoate  (cytoplasm)
   Genes: HMPREF0999_RS01685

5. L-2-Amino-6-oxopimelate conversion to 2,3,4,5-Tetrahydrodipicolinate (spontaneous)
   L-2-Amino-6-oxopimelate -> H2O + H+ + 2,3,4,5-Tetrahydrodipicolinate  (cytoplasm)

Subsystem: Lysine metabolism